One subsystem of Clostridium_acetobutylicum_ATCC_824_SEED_model (Waschina/gapseqEval), a genome-scale metabolic model of Clostridium acetobutylicum ATCC 824: 4 reactions.
The model file names no subsystems; reactions are grouped by the subsystem or pathway that their identifiers have in BiGG, VMH, KEGG or MetaCyc, so a group may be only a fragment of its pathway.

reaction | equation | compartment | EC | gene rule | PMID
rxn03012 | L-2-Amino-6-oxopimelate => H2O + H+ + tetrahydrodipicolinate | cytosol_0 | 3.5.99.- | unknown gene | -
meso 2 6 diaminoheptanedioate carboxy lyase L lysine forming | CO2 + L-Lysine => meso-2,6-Diaminopimelate + H+ | cytosol_0 | 4.1.1.20 | unknown gene | -
UDP N acetylmuramoyl L alanyl D glutamate L meso 2 6 diaminoheptanedioate gamma ligase ADP forming | meso-2,6-Diaminopimelate + UDP-N-acetylmuramoyl-L-alanyl-D-glutamate + ATP => Phosphate + H+ + ADP + UDP-N-acetylmuramoyl-L-alanyl-D-gamma-glutamyl-meso-2-6-diaminopimelate | cytosol_0 | 6.3.2.13 | unknown gene | -
UDP N acetylmuramoyl L alanyl D glutamyl meso 2 6 diaminoheptanedioate D alanyl D alanine ligaseADP forming | Ala-Ala + UDP-N-acetylmuramoyl-L-alanyl-D-gamma-glutamyl-meso-2-6-diaminopimelate + ATP => UDP-N-acetylmuramoyl-L-alanyl-D-glutamyl-6-carboxy-L-lysyl-D-alanyl- D-alanine + Phosphate + ADP + H+ | cytosol_0 | 6.3.2.10, 6.3.2.15 | unknown gene | -

Subsystem: Lysine biosynthesis